A KEGG organism pathway
Organism: Sphingobium sp. YG1 (Prokaryotes > Bacteria > Alphaproteobacteria > Sphingobium)
Projected from a reference pathway through KEGG orthologs, so not all of it need apply to this organism.

## Reaction sequence 1 (genes listed for only part of it)
Step 1: Pyruvate => (R)-2-Methylmalate. Reaction R07399. No gene is listed for this step.
Step 2: (R)-2-Methylmalate <=> 2-Methylmaleate. (R)-2-Methylmalate <=> 2-Methylmaleate + H2O (R03896, EC 4.2.1.35). Catalysed by 3-isopropylmalate/(R)-2-methylmalate dehydratase large subunit: YGS_C1P1903; 3-isopropylmalate/(R)-2-methylmalate dehydratase small subunit: YGS_C1P1901.
Step 3: 2-Methylmaleate <=> D-erythro-3-Methylmalate. 2-Methylmaleate + H2O <=> D-erythro-3-Methylmalate (R03898, EC 4.2.1.35). Catalysed by 3-isopropylmalate/(R)-2-methylmalate dehydratase large subunit: YGS_C1P1903; 3-isopropylmalate/(R)-2-methylmalate dehydratase small subunit: YGS_C1P1901.
Step 4: D-erythro-3-Methylmalate <=> 2-Oxobutanoate. 2-Oxobutanoate + CO2 + NADH + H+ <=> D-erythro-3-Methylmalate + NAD+ (R00994, EC 1.1.1.85). Catalysed by 3-isopropylmalate dehydrogenase: YGS_C1P0887.

## Further reactions
Pyruvate => Parapyruvate. Parapyruvate <=> 2 Pyruvate (R00008, EC 4.1.3.17). Catalysed by 4-hydroxy-4-methyl-2-oxoglutarate aldolase: YGS_C2P1464.
Pyruvate => (S)-2-Acetolactate. (S)-2-Acetolactate + CO2 <=> 2 Pyruvate (R00226, EC 2.2.1.6). Catalysed by acetolactate synthase I/II/III large subunit: YGS_C1P0602, YGS_C1P2762, YGS_C3P0030; acetolactate synthase I/III small subunit: YGS_C1P0600.
Itaconate <=> Itaconyl-CoA. ATP + Itaconate + CoA <=> ADP + Orthophosphate + Itaconyl-CoA (R02404, EC 6.2.1.5). Catalysed by succinyl-CoA synthetase alpha subunit: YGS_C1P0318; succinyl-CoA synthetase beta subunit: YGS_C1P1617.
Itaconyl-CoA <=> Itaconate. Succinyl-CoA + Itaconate <=> Succinate + Itaconyl-CoA (R02407, EC 2.8.3.-). Catalysed by itaconate CoA-transferase: YGS_C1P3030.

## Compounds on the reference map, across all species
Pyruvate; Acetyl-CoA; L-Glutamate; 2-Oxoglutarate; Acetate; Glyoxylate; Propanoyl-CoA; 2-Oxobutanoate; cis-Aconitate; Itaconate; Itaconyl-CoA; 4-Methylene-L-glutamate; (R)-Acetoin; (3S)-Citramalyl-CoA; 4-Methylene-L-glutamine; Mesaconate; 2-Methylmaleate; trans-Aconitate; (R)-2-Methylmalate; (S)-2-Methylmalate; 2-Hydroxyglutarate; Propanoyl phosphate; L-threo-3-Methylaspartate; (S)-2-Acetolactate; L-erythro-3-Methylmalyl-CoA; 2-Methylfumaryl-CoA; L-threo-3-Methylmalate; Methyloxaloacetate; D-threo-3-Methylmalate; D-erythro-3-Methylmalate; Parapyruvate; 4-Hydroxy-4-methylglutamate; 4-Methylene-2-oxoglutarate; 4-Methyl-L-glutamate; 2-Hydroxyparaconate

This pathway is C5-Branched dibasic acid metabolism - Sphingobium sp. YG1.
KEGG pathway spyg00660
Class: Metabolism > Carbohydrate metabolism

## Related pathways
Glycolysis / Gluconeogenesis; Citrate cycle (TCA cycle); Alanine, aspartate and glutamate metabolism; Valine, leucine and isoleucine biosynthesis; Pyruvate metabolism; Propanoate metabolism; Nicotinate and nicotinamide metabolism
